TYR-DEG-4HPAC in an organism or community that the file does not name
Subsystem of Mada85 (Talon-Jost/SynCom), a genome-scale metabolic model of an organism or community that the file does not name. It holds 19 reactions and 7 genes.

- H2O + O2 + Tryptamine → H2O2 + NH3 + Indoleacetaldehyde in the cytosol. Tryptamine:oxygen oxidoreductase(deaminating)(flavin-containing) (EC 1.4.3.4, 1.4.3.9), encoded by gnl_DSMZ_unitig_0_quiver_consensus_1237589_1238872.
- H2O + O2 + Tyramine → H2O2 + NH3 + 4-Hydroxyphenylacetaldehyde in the cytosol. Tyramine:oxygen oxidoreductase(deaminating)(flavin-containing) (EC 1.4.3.4, 1.4.3.9), encoded by gnl_DSMZ_unitig_0_quiver_consensus_1237589_1238872.
- H2O + NAD + 4-Hydroxyphenylacetaldehyde ⇌ 2 H+ + NADH + 4-Hydroxyphenylacetate in the cytosol. 4-Hydroxyphenylacetaldehyde:NAD+ oxidoreductase (EC 1.2.1.29), encoded by gnl_DSMZ_unitig_0_quiver_consensus_1029175_1030575 or gnl_DSMZ_unitig_0_quiver_consensus_1041464_1042942 or gnl_DSMZ_unitig_0_quiver_consensus_1611197_1609722 or gnl_DSMZ_unitig_0_quiver_consensus_2522847_2521372 or gnl_DSMZ_unitig_0_quiver_consensus_2972428_2973930 or gnl_DSMZ_unitig_0_quiver_consensus_3159396_3157924.
- H2O + O2 + Aminoacetone → H2O2 + NH3 + 2-Oxopropanal in the cytosol. Aminoacetone:oxygen oxidoreductase(deaminating)(flavin-containing) (EC 1.4.3.4, 1.4.3.9), encoded by gnl_DSMZ_unitig_0_quiver_consensus_1237589_1238872.
- H2O + O2 + Arterenol → H2O2 + NH3 + 3,4-Dihydroxymandelaldehyde in the cytosol. 4-[(1R)-2-Amino-1-hydroxyethyl]-1,2-benzenediol:oxygen oxidoreductase(deaminating)(flavin-containing) (EC 1.4.3.4, 1.4.3.9), encoded by gnl_DSMZ_unitig_0_quiver_consensus_1237589_1238872.
- H2O + O2 + Phenethylamine → H2O2 + NH3 + alpha-Tolualdehyde in the cytosol. Phenethylamine:oxygen oxidoreductase (deaminating) (EC 1.4.3.4, 1.4.3.9), encoded by gnl_DSMZ_unitig_0_quiver_consensus_1237589_1238872.
- H2O + O2 + Serotonin → H2O2 + NH3 + 5-Hydroxyindoleacetaldehyde in the cytosol. 5-Hydroxytryptamine:oxygen oxidoreductase(deaminating)(flavin-containing) (EC 1.4.3.4, 1.4.3.9), encoded by gnl_DSMZ_unitig_0_quiver_consensus_1237589_1238872.
- H2O + O2 + L-Adrenaline → H2O2 + Methanamine + 3,4-Dihydroxymandelaldehyde in the cytosol. 4-[(1R)-1-Hydroxy-2-(methylamino)ethyl]-1,2-benzenediol:oxygen oxidoreductase(deaminating)(flavin-containing) (EC 1.4.3.4, 1.4.3.9), encoded by gnl_DSMZ_unitig_0_quiver_consensus_1237589_1238872.
- H2O + O2 + N-Acetylputrescine → H2O2 + NH3 + N4-Acetylaminobutanal in the cytosol. N-Acetylputrescine:oxygen oxidoreductase(deaminating)(flavin-containing) (EC 1.4.3.4, 1.4.3.9), encoded by gnl_DSMZ_unitig_0_quiver_consensus_1237589_1238872.
- H2O + O2 + Dopamine → H2O2 + NH3 + Protocatechuatealdehyde in the cytosol. 4-(2-Aminoethyl)-1,2-benzenediol:oxygen oxidoreductase(deaminating)(flavin-containing) (EC 1.4.3.4, 1.4.3.9), encoded by gnl_DSMZ_unitig_0_quiver_consensus_1237589_1238872.
- H2O + O2 + 3-Methylhistamine → H2O2 + NH3 + Methylimidazoleacetaldehyde in the cytosol. N-Methylhistamine:oxygen oxidoreductase (deaminating) (copper-containing) (EC 1.4.3.4, 1.4.3.9), encoded by gnl_DSMZ_unitig_0_quiver_consensus_1237589_1238872.
- H2O + O2 + 3-Methoxytyramine → H2O2 + NH3 + 3-Methoxy-4-hydroxyphenylacetaldehyde in the cytosol. 3-Methoxytyramine:oxygen oxidoreductase (deaminating) (copper-containing) (EC 1.4.3.4, 1.4.3.9), encoded by gnl_DSMZ_unitig_0_quiver_consensus_1237589_1238872.
- H2O + O2 + L-Normetanephrine → H2O2 + NH3 + 3-Methoxy-4-hydroxyphenylglycolaldehyde in the cytosol. L-Normetanephrine:oxygen oxidoreductase (deaminating) (copper-containing) (EC 1.4.3.4, 1.4.3.9), encoded by gnl_DSMZ_unitig_0_quiver_consensus_1237589_1238872.
- H2O + O2 + L-Metanephrine → H2O2 + Methanamine + 3-Methoxy-4-hydroxyphenylglycolaldehyde in the cytosol. L-Metanephrine:oxygen oxidoreductase (deaminating) (flavin-containing) (EC 1.4.3.4, 1.4.3.9), encoded by gnl_DSMZ_unitig_0_quiver_consensus_1237589_1238872.
- O2 + 3-Hydroxykynurenamine → H2O2 + NH3 + Quinoline-4,8-diol in the cytosol. 3-Hydroxykynurenamine:oxygen oxidoreductase(deaminating)(flavin-containing) (EC 1.4.3.4, 1.4.3.9), encoded by gnl_DSMZ_unitig_0_quiver_consensus_1237589_1238872.
- O2 + 5-Hydroxykynurenamine → H2O2 + NH3 + Quinoline-4,6-diol in the cytosol. 5-Hydroxykynurenamine:oxygen oxidoreductase(deaminating)(flavin-containing) (EC 1.4.3.4, 1.4.3.9), encoded by gnl_DSMZ_unitig_0_quiver_consensus_1237589_1238872.
- H2O + O2 + Didemethylcitalopram → H2O2 + NH3 + Citalopram aldehyde in the cytosol. didemethylcitalopram:oxygen oxidoreductase(deaminating)(flavin-containing) (EC 1.4.3.4, 1.4.3.9), encoded by gnl_DSMZ_unitig_0_quiver_consensus_1237589_1238872.
- H2O + O2 + Citalopram → H2O2 + Citalopram aldehyde + (CH3)2NH in the cytosol. Citalopram:oxygen oxidoreductase(deaminating)(flavin-containing) (EC 1.4.3.4, 1.4.3.9), encoded by gnl_DSMZ_unitig_0_quiver_consensus_1237589_1238872.
- H2O + O2 + Demethylcitalopram → H2O2 + Methanamine + Citalopram aldehyde in the cytosol. Demethylcitalopram:oxygen oxidoreductase(deaminating)(flavin-containing) (EC 1.4.3.4, 1.4.3.9), encoded by gnl_DSMZ_unitig_0_quiver_consensus_1237589_1238872.